# Folate biosynthesis - Treponema pallidum Fribourg-Blanc
KEGG pathway tpb00790
Organism: Treponema pallidum Fribourg-Blanc (Prokaryotes > Bacteria > Spirochaetota > Treponema)
Derived from the reference map by orthology, which does not show that the pathway is active here.
Class: Metabolism > Metabolism of cofactors and vitamins

Reactions
- Dihydropteroate => Dihydrofolate. ATP + Dihydropteroate + L-Glutamate <=> ADP + Orthophosphate + Dihydrofolate (R02237, EC 6.3.2.12, 6.3.2.17). Catalysed by dihydrofolate synthase / folylpolyglutamate synthase: folC (TPFB_0340).
- Tetrahydrofolate <=> THF-L-glutamate. ATP + Tetrahydrofolate + L-Glutamate <=> ADP + Orthophosphate + THF-L-glutamate (R00942, EC 6.3.2.17). Catalysed by dihydrofolate synthase / folylpolyglutamate synthase: folC.
- THF-polyglutamate <=> THF-polyglutamate. ATP + THF-polyglutamate(n) + L-Glutamate <=> ADP + Orthophosphate + THF-polyglutamate(n+1) (R04241, EC 6.3.2.17). Catalysed by dihydrofolate synthase / folylpolyglutamate synthase: folC.
